One subsystem of Lactobacillus rhamnosus strain 214_LRHA (Tjmoutinho/Lactobacillus), a genome-scale metabolic model of Lacticaseibacillus rhamnosus: 7 reactions and 6 genes.
The model file names no subsystems; reactions are grouped by the subsystem or pathway that their identifiers have in BiGG, VMH, KEGG or MetaCyc, so a group may be only a fragment of its pathway.

1. L-Tyrosine:2-oxoglutarate aminotransferase, EC 2.6.1.1, 2.6.1.5, 2.6.1.57
   2-Oxoglutarate + L-Tyrosine <-> L-Glutamate + p-hydroxyphenylpyruvate  (cytosol)
   Genes: (47715__SBML_DOTfSBML_DOT__peg_._1713 or 47715__SBML_DOTfSBML_DOT__peg_._2695) or (47715__SBML_DOTfSBML_DOT__peg_._2836 or 47715__SBML_DOTfSBML_DOT__peg_._381) or (47715__SBML_DOTfSBML_DOT__peg_._390 or 47715__SBML_DOTfSBML_DOT__peg_._759)

2. all-trans-octaprenyl-diphosphate:4-hydroxybenzoate 3-octaprenyltransferase, EC 2.5.1.-, 2.5.1.39
   4-Hydroxybenzoate + Farnesylfarnesylgeraniol -> PPi + H+ + 3-Octaprenyl-4-hydroxybenzoate  (cytosol)

3. 3-octaprenyl-4-hydroxybenzoate carboxy-lyase, EC 4.1.1.-
   H+ + 3-Octaprenyl-4-hydroxybenzoate -> CO2 + 2-Octaprenylphenol  (cytosol)

4. rxn03397_c, EC 2.1.1.201
   S-Adenosyl-L-methionine + 2-Octaprenyl-6-methoxy-1,4-benzoquinone -> S-Adenosyl-homocysteine + H+ + 2-Octaprenyl-3-methyl-6-methoxy-1,4-benzoquinone  (cytosol)

5. 2-Octaprenyl-3-methyl-6-methoxy-1,4-benzoquinone ,NADPH2:oxygen oxidoreductase, EC 1.14.13.-
   NADPH + O2 + H+ + 2-Octaprenyl-3-methyl-6-methoxy-1,4-benzoquinone -> H2O + NADP + 2-Octaprenyl-3-methyl-5-hydroxy-6-methoxy-1,4-benzoquinone  (cytosol)

6. 3-demethylubiquinone-9 3-o-methyltransferase, EC 2.1.1.64
   S-Adenosyl-L-methionine + 2-Octaprenyl-3-methyl-5-hydroxy-6-methoxy-1,4-benzoquinone -> S-Adenosyl-homocysteine + H+ + Ubiquinone-8  (cytosol)

7. S-adenosyl-L-methionine:3-(all-trans-octaprenyl)benzene-1,2-diol 2-O-methyltransferase, EC 2.1.1.222
   S-Adenosyl-L-methionine + 2-Octaprenyl-6-hydroxyphenol -> S-Adenosyl-homocysteine + H+ + 2-Octaprenyl-6-methoxyphenol  (cytosol)

Genes: 47715__SBML_DOTfSBML_DOT__peg_._1713, 47715__SBML_DOTfSBML_DOT__peg_._2695, 47715__SBML_DOTfSBML_DOT__peg_._2836, 47715__SBML_DOTfSBML_DOT__peg_._381, 47715__SBML_DOTfSBML_DOT__peg_._390, 47715__SBML_DOTfSBML_DOT__peg_._759

Subsystem: Ubiquinone and other terpenoid-quinone biosynthesis